# Ribosome - Treponema pallidum subsp. pertenue CDC2
KEGG pathway tpc03010
Organism: Treponema pallidum subsp. pertenue CDC2 (Prokaryotes > Bacteria > Spirochaetota > Treponema)
Projected from a reference pathway through KEGG orthologs, so not all of it need apply to this organism.
Class: Genetic Information Processing > Translation

Genes
  TPECDC2_0279: bifunctional cytidylate kinase/ribosomal protein S1 [K02945]
  rpsB (TPECDC2_0606): ribosomal protein S2 [K02967]
  rpsC (TPECDC2_0195): ribosomal protein S3 [K02982]
  rpsD (TPECDC2_0306): ribosomal protein S4 [K02986]
  rpsE (TPECDC2_0206): ribosomal protein S5 [K02988]
  rpsF (TPECDC2_0063): ribosomal protein S6 [K02990]
  rpsG (TPECDC2_0244): ribosomal protein S7 [K02992]
  rpsH (TPECDC2_0203): ribosomal protein S8 [K02994]
  rpsI (TPECDC2_1024): ribosomal protein S9 [K02996]
  rpsJ (TPECDC2_0188): ribosomal protein S10 [K02946]
  rpsK (TPECDC2_0211): ribosomal protein S11 [K02948]
  rpsL (TPECDC2_0243): ribosomal protein S12 [K02950]
  rpsM (TPECDC2_0210): ribosomal protein S13 [K02952]
  rpsN (TPECDC2_0202): ribosomal protein S14 [K02954]
  rpsO (TPECDC2_0887): ribosomal protein S15 [K02956]
  rpsP (TPECDC2_0905): ribosomal protein S16 [K02959]
  rpsQ (TPECDC2_0198): ribosomal protein S17 [K02961]
  rpsR (TPECDC2_0061): ribosomal protein S18 [K02963]
  rpsS (TPECDC2_0193): ribosomal protein S19 [K02965]
  rpsU (TPECDC2_0758): ribosomal protein S21 [K02970]
  rplA (TPECDC2_0238): ribosomal protein L1 [K02863]
  rplB (TPECDC2_0192): ribosomal protein L2 [K02886]
  rplC (TPECDC2_0189): ribosomal protein L3 [K02906]
  rplD (TPECDC2_0190): ribosomal protein L4 [K02926]
  rplE (TPECDC2_0201): ribosomal protein L5 [K02931]
  rplF (TPECDC2_0204): putative ribosomal protein L6 [K02933]
  rplL (TPECDC2_0240): ribosomal protein L7/L12 [K02935]
  rplI (TPECDC2_0060): ribosomal protein L9 [K02939]
  rplJ (TPECDC2_0239): ribosomal protein L10 [K02864]
  rplK (TPECDC2_0237): ribosomal protein L11 [K02867]
  rplM (TPECDC2_1025): ribosomal protein L13 [K02871]
  rplN (TPECDC2_0199): ribosomal protein L14 [K02874]
  rplO (TPECDC2_0207): ribosomal protein L15 [K02876]
  rplP (TPECDC2_0196): ribosomal protein L16 [K02878]
  rplQ (TPECDC2_0213): ribosomal protein L17 [K02879]
  rplR (TPECDC2_0205): ribosomal protein L18 [K02881]
  rplS (TPECDC2_0909): ribosomal protein L19 [K02884]
  rplT (TPECDC2_0848): ribosomal protein L20 [K02887]
  rplU (TPECDC2_0745): ribosomal protein L21 [K02888]
  rplV (TPECDC2_0194): ribosomal protein L22 [K02890]
  rplW (TPECDC2_0191): ribosomal protein L23 [K02892]
  rplX (TPECDC2_0200): ribosomal protein L24 [K02895]
  TPECDC2_0372: ribosomal 5S rRNA E-loop binding protein Ctc/L25/TL5 [K02897]
  rpmA (TPECDC2_0743): ribosomal protein L27 [K02899]
  rpmB (TPECDC2_0362): ribosomal protein L28 [K02902]
  rpmC (TPECDC2_0197): putative ribosomal protein L29 [K02904]
  rpmD (TPECDC2_0206a): ribosomal protein L30 [K02907]
  rpmE (TPECDC2_0255): ribosomal protein L31 [K02909]
  rpmF (TPECDC2_0807): ribosomal protein L32 [K02911]
  rpmG (TPECDC2_0234): ribosomal protein L33 [K02913]
  rpmH (TPECDC2_0951): ribosomal protein L34 [K02914]
  rpmI (TPECDC2_0849): ribosomal protein L35 [K02916]
  rpmJ (TPECDC2_0209): ribosomal protein L36 [K02919]
  rrs1 (TPECDC2_r0001): 16S ribosomal RNA [K01977]
  rrs2 (TPECDC2_r0004): 16S ribosomal RNA [K01977]
  rrl1 (TPECDC2_r0002): 23S ribosomal RNA [K01980]
  rrl2 (TPECDC2_r0005): 23S ribosomal RNA [K01980]
  rrf1 (TPECDC2_r0003): 5S ribosomal RNA [K01985]
  rrf2 (TPECDC2_r0006): 5S ribosomal RNA [K01985]
